One subsystem of P3_C10 (Mvgnu/glyclact), a genome-scale metabolic model of an organism or community that the file does not name: 4 reactions and 5 genes.
The model file names no subsystems; reactions are grouped by the subsystem or pathway that their identifiers have in BiGG, VMH, KEGG or MetaCyc, so a group may be only a fragment of its pathway.

- Deamino-NAD+ + H2O -> AMP + 2 H+ + Nicotinate D-ribonucleotide in the cytosol. Deamino-NAD+ nucleotidohydrolase (EC 3.6.1.22, 3.6.1.9), encoded by DEICAJGL_01522 or DEICAJGL_05939.
- H2O + Nicotinate D-ribonucleotide -> Nicotinate D-ribonucleoside + Phosphate in the cytosol. 5'-nucleotidase (EC 3.1.3.-, 3.1.3.5), encoded by DEICAJGL_03799.
- H2O + NMN -> Phosphate + N Ribosylnicotinamide in the cytosol. Nicotinamide ribonucleotide phosphohydrolase (EC 3.1.3.-, 3.1.3.5), encoded by DEICAJGL_03799.
- Phosphate + N Ribosylnicotinamide <-> H+ + Nicotinamide + Alpha-D-Ribose 1-phosphate in the cytosol. Purine nucleoside phosphorylase (EC 2.4.2.1), encoded by DEICAJGL_01064 or DEICAJGL_02535.

Genes: DEICAJGL_01522, DEICAJGL_05939, DEICAJGL_03799, DEICAJGL_01064, DEICAJGL_02535

Subsystem: NAD Metabolism